One subsystem of Lachnobacterium_bovis_C6A12_[LacbovC6A12_FD]-draft (thh32/MiMiC2), a genome-scale metabolic model of Lachnobacterium bovis C6A12: 14 reactions and 1 gene.

- H2O + CELB → 2 beta-D-Glucose in the cytosol. cellobiose glucohydrolase (EC 3.2.1.21), encoded by scaffold00002_129193_130548.
- H2O + CELB → 2 D-Glucose in the cytosol. cellobiose glucohydrolase (EC 3.2.1.21), encoded by scaffold00002_129193_130548.
- H2O + alpha-Methyl-D-glucoside ⇌ D-Glucose + Methanol in the cytosol. beta-glucosidase (methyl-alpha-D-glucoside) (EC 3.2.1.21), encoded by scaffold00002_129193_130548.
- H2O + beta-Methylglucoside ⇌ D-Glucose + Methanol in the cytosol. beta-glucosidase (EC 3.2.1.21), encoded by scaffold00002_129193_130548.
- H2O + beta-D-Glucosyl-2-coumarinate → D-Glucose + 2-Coumarinate in the cytosol. beta-D-Glucosyl-2-coumarinate glucohydrolase (EC 3.2.1.21), encoded by scaffold00002_129193_130548.
- H2O + D-Glucoside → D-Glucose + ROH in the cytosol. D-Glucoside glucohydrolase (EC 3.2.1.21), encoded by scaffold00002_129193_130548.
- H2O + Cyanoglycoside → D-Glucose + Cyanohydrin in the cytosol. Cyanoglycoside glucohydrolase (EC 3.2.1.21), encoded by scaffold00002_129193_130548.
- H2O + beta-Cellobiose → 2 beta-D-Glucose in the cytosol. cellobiose glucohydrolase (EC 3.2.1.21), encoded by scaffold00002_129193_130548.
- H2O + alpha-Cellobiose → 2 ALPHA-D-GLUCOSE in the cytosol. cellobiose glucohydrolase (EC 3.2.1.21), encoded by scaffold00002_129193_130548.
- H2O + Cyanoglycoside → beta-D-Glucose + Cyanohydrin in the cytosol. Cyanoglycoside glucohydrolase (EC 3.2.1.21), encoded by scaffold00002_129193_130548.
- H2O + Cyanoglycoside → Cyanohydrin + ALPHA-D-GLUCOSE in the cytosol. Cyanoglycoside glucohydrolase (EC 3.2.1.21), encoded by scaffold00002_129193_130548.
- H2O + beta-D-Glucosyl-2-coumarinate → beta-D-Glucose + 2-Coumarinate in the cytosol. beta-D-Glucosyl-2-coumarinate glucohydrolase (EC 3.2.1.21), encoded by scaffold00002_129193_130548.
- H2O + beta-D-Glucosyl-2-coumarinate → 2-Coumarinate + ALPHA-D-GLUCOSE in the cytosol. beta-D-Glucosyl-2-coumarinate glucohydrolase (EC 3.2.1.21), encoded by scaffold00002_129193_130548.
- H2O + Cellulose → beta-D-Glucose in the cytosol. 1,4-beta-D-Glucan glucohydrolase (EC 3.2.1.21), encoded by scaffold00002_129193_130548.

Subsystem: linamarin degradation